Alanine and Aspartate Metabolism in an organism or community that the file does not name
Subsystem of iEC1364_W_unique_saku2 (ivanmm25/FLYCOP_tools), a genome-scale metabolic model of an organism or community that the file does not name. It holds 10 reactions and 13 genes.
The model file names no subsystems; reactions are grouped by the subsystem or pathway that their identifiers have in BiGG, VMH, KEGG or MetaCyc, so a group may be only a fragment of its pathway.

1. Alanine racemase (ALAR), EC 5.1.1.1
   L-Alanine <=> D-Alanine  (cytosol)
   Genes: ECW_m1275 or ECW_m4418

2. D-Amino acid dehydrogenase (DAAD), EC 1.4.99.1
   H2O + Flavin adenine dinucleotide oxidized + D-Alanine => Ammonium + Pyruvate + Flavin adenine dinucleotide reduced  (cytosol)
   Genes: ECW_m1274

3. L-alanine transaminase (ALATA_L), EC 2.6.1.2
   L-Alanine + 2-Oxoglutarate <=> L-Glutamate + Pyruvate  (cytosol)
   Genes: ECW_m2479 or ECW_m2612

4. Aspartate transaminase (ASPTA), EC 2.6.1.1
   L-Aspartate + 2-Oxoglutarate <=> L-Glutamate + Oxaloacetate  (cytosol)
   Genes: ECW_m1038

5. L-asparaginase (ASNNpp), EC 3.5.1.1, 3.5.1.38, 3.5.5.4
   H2O + L-Asparagine => Ammonium + L-Aspartate  (periplasm)
   Genes: ECW_m3215

6. Valine-pyruvate aminotransferase (VPAMTr_copy2), EC 2.6.1.66
   L-Alanine + 3-Methyl-2-oxobutanoate => L-Valine + Pyruvate  (cytosol)
   Genes: ECW_m3846

7. L-asparaginase (ASNN), EC 3.5.1.1, 3.5.1.38, 3.5.5.4
   H2O + L-Asparagine => L-Aspartate + Ammonium  (cytosol)
   Genes: ECW_m1936 or ECW_m0886

8. Asparagine synthase (glutamine-hydrolysing) (ASNS1), EC 6.3.5.4
   H2O + L-Glutamine + L-Aspartate + ATP => L-Glutamate + L-Asparagine + H+ + Diphosphate + AMP  (cytosol)
   Genes: ECW_m0725

9. Asparagine synthetase (ASNS2), EC 6.3.1.1, 6.3.5.4
   L-Aspartate + Ammonium + ATP => L-Asparagine + H+ + Diphosphate + AMP  (cytosol)
   Genes: ECW_m4047

10. L-aspartase (ASPT), EC 4.3.1.1
   L-Aspartate => Ammonium + Fumarate  (cytosol)
   Genes: ECW_m4500

Genes: ECW_m1275, ECW_m4418, ECW_m2479, ECW_m2612, ECW_m1936, ECW_m0886, ECW_m3215, ECW_m0725, ECW_m4047, ECW_m4500, ECW_m1038, ECW_m1274, ECW_m3846